Gut microbiome atlas model msp_0697: Riboflavin metabolism
Organism: Clostridium sp. CAG:221 (metagenomic species pangenome msp_0697)
10 reactions.
The model file names no subsystems; reactions are grouped by the subsystem or pathway that their identifiers have in BiGG, VMH, KEGG or MetaCyc, so a group may be only a fragment of its pathway.

1. GTP 7,8-8,9-dihydrolase (pyrophosphate-forming), EC 3.5.4.25
   3 H2O + GTP => PPi + Formate + H+ + 2,5-Diamino-6-(5'-phosphoribosylamino)-4-pyrimidineone  (cytosol)

2. 2,5-Diamino-6-hydroxy-4-(5-phosphoribosylamino)-pyrimidine, EC 3.5.4.26
   H2O + H+ + 2,5-Diamino-6-(5'-phosphoribosylamino)-4-pyrimidineone => NH3 + 5-Amino-6--5-phosphoribosylaminouracil  (cytosol)

3. 5-amino-6-(5-phosphoribitylamino)uracil:NADP+ 1'-oxidoreductase, EC 1.1.1.193
   NADPH + H+ + 5-Amino-6--5-phosphoribosylaminouracil => NADP + 5-Amino-6--5-phosphoribitylaminouracil  (cytosol)

4. pyrimidine phosphatase, EC 3.1.3.-
   H2O + 5-Amino-6--5-phosphoribitylaminouracil => Phosphate + H+ + 4--1-D-Ribitylamino-5-aminouracil  (cytosol)

5. 6,7-Dimethyl-8-(1-D-ribityl)lumazine:6,7-dimethyl-8-(1-D-ribityl), EC 2.5.1.9
   4--1-D-Ribitylamino-5-aminouracil + 3-4-dihydroxy-2-butanone4-phosphate <=> 2 H2O + Phosphate + H+ + 6-7-Dimethyl-8--1-D-ribityllumazine  (cytosol)

6. 6,7-Dimethyl-8-(1-D-ribityl)lumazine:6,7-dimethyl-8-(1-D-ribityl), EC 2.5.1.9
   2 6-7-Dimethyl-8--1-D-ribityllumazine => Riboflavin + 4--1-D-Ribitylamino-5-aminouracil  (cytosol)

7. ATP:riboflavin 5'-phosphotransferase, EC 2.7.1.26
   ATP + Riboflavin => ADP + FMN  (cytosol)

8. ATP:FMN adenylyltransferase, EC 2.7.7.2
   ATP + FMN => PPi + FAD  (cytosol)

9. Riboflavin-5-phosphate phosphohydrolase (acid optimum), EC 3.1.3.2
   H2O + FMN => Phosphate + H+ + Riboflavin  (cytosol)

10. 3,4-Dihydroxy-2-butanone 4-phosphate synthase, EC 4.1.99.12
   D-Ribulose5-phosphate => Formate + H+ + 3-4-dihydroxy-2-butanone4-phosphate  (cytosol)